Pyruvate metabolism in Desulforamulus ruminis DSM 2154
Subsystem of KBase model GCF_000215085.1, a genome-scale metabolic model of Desulforamulus ruminis DSM 2154. It holds 8 reactions and 21 genes.
The model file names no subsystems; reactions are grouped by the subsystem or pathway that their identifiers have in BiGG, VMH, KEGG or MetaCyc, so a group may be only a fragment of its pathway.

- H2O + NAD + L-Lactaldehyde <=> NADH + 2 H+ + L-Lactate in the cytosol. (S)-lactaldehyde:NAD+ oxidoreductase (EC 1.2.1.-, 1.2.1.21, 1.2.1.22), encoded by DESRU_RS17700. KEGG R01446.
- 2 Cytochrome c3+ + L-Lactate <=> Pyruvate + 2 H+ + 2 Cytochrome c2+ in the cytosol. (S)-Lactate:ferricytochrome-c 2-oxidoreductase (EC 1.1.2.3), encoded by DESRU_RS04280. KEGG R00196.
- H2O + ATP + Pyruvate => Phosphate + AMP + Phosphoenolpyruvate + 3 H+ in the cytosol. ATP:pyruvate,water phosphotransferase (EC 2.7.9.2), encoded by DESRU_RS16625 and DESRU_RS14800 and DESRU_RS13460 and DESRU_RS10400 and DESRU_RS11105. KEGG R00199.
- ATP + Phosphate + Pyruvate <=> PPi + AMP + Phosphoenolpyruvate + 2 H+ in the cytosol. ATP:pyruvate,phosphate phosphotransferase (EC 2.7.9.1), encoded by DESRU_RS05920. KEGG R00206.
- Acetyl-CoA + Formate <=> CoA + Pyruvate in the cytosol. Acetyl-CoA:formate C-acetyltransferase (EC 2.3.1.54), encoded by (DESRU_RS10935 and DESRU_RS02415 and DESRU_RS02585 and DESRU_RS10855 and DESRU_RS10570) or (DESRU_RS10555 and DESRU_RS10920 and DESRU_RS10850 and DESRU_RS02420 and DESRU_RS02580). KEGG R00212.
- NADP + L-Malate => NADPH + CO2 + Pyruvate in the cytosol. (S)-Malate:NADP+ oxidoreductase(oxaloacetate-decarboxylating) (EC 1.1.1.40), encoded by DESRU_RS03015. KEGG R00216.
- H2O + (R)-S-Lactoylglutathione => GSH + H+ + D-Lactate in the cytosol. (R)-S-Lactoylglutathione hydrolase (EC 3.1.2.6), encoded by DESRU_RS16475. KEGG R01736.
- (R)-S-Lactoylglutathione <=> GSH + 2-Oxopropanal in the cytosol. (R)-S-Lactoylglutathione methylglyoxal-lyase (isomerizing) (EC 4.4.1.5), encoded by DESRU_RS00280. KEGG R02530.

Genes: DESRU_RS16625, DESRU_RS14800, DESRU_RS13460, DESRU_RS10400, DESRU_RS11105, DESRU_RS04280, DESRU_RS17700, DESRU_RS05920, DESRU_RS03015, DESRU_RS16475, DESRU_RS10935, DESRU_RS02415, DESRU_RS02585, DESRU_RS10855, DESRU_RS10570, DESRU_RS10555, DESRU_RS10920, DESRU_RS10850, DESRU_RS02420, DESRU_RS02580, DESRU_RS00280